One subsystem of C_beijerinckii_791 (DriesClose/Validation-PaRMMoSaHN), a genome-scale metabolic model of an organism or community that the file does not name: 12 reactions and 2 genes.

1. L-cysteinylglycine dipeptidase, EC 3.4.11.1, 3.4.1.1
   H2O + Cys-Gly => Glycine + L-Cysteine  (cytosol)
   Genes: HFBJIN_02745 or HFBJIN_14115
   KEGG R00899; MetaNetX MNXR95828

2. Nalpha-(beta-alanyl)-L-histidine hydrolase, EC 3.4.13.18
   H2O + Carnosine <=> beta-Alanine + L-Histidine  (cytosol)
   Genes: HFBJIN_02745
   KEGG R01166; MetaNetX MNXR106849

3. alpha-Aminobutyryl histidine hydrolase, EC 3.4.13.18
   H2O + Homocarnosine <=> L-Histidine + GABA  (cytosol)
   Genes: HFBJIN_02745
   KEGG R01992; MetaNetX MNXR95133

4. L-alanyl-gamma-L-glutamate peptidase, EC 3.4.13.18
   H2O + L-alanine-L-glutamate <=> L-Glutamate + L-Alanine  (cytosol)
   Genes: HFBJIN_02745
   MetaNetX MNXR101011

5. aminopeptidase, EC 3.4.13.18
   H2O + ala-L-asp-L => L-Aspartate + L-Alanine  (cytosol)
   Genes: HFBJIN_02745
   MetaNetX MNXR123344

6. aminopeptidase, EC 3.4.13.18
   H2O + Gly-Met => L-Methionine + Glycine  (cytosol)
   Genes: HFBJIN_02745
   MetaNetX MNXR123343

7. aminopeptidase, EC 3.4.13.18
   H2O + gly-asp-L => L-Aspartate + Glycine  (cytosol)
   Genes: HFBJIN_02745
   MetaNetX MNXR123354

8. aminopeptidase, EC 3.4.13.18
   H2O + Ala-Gln => L-Glutamine + L-Alanine  (cytosol)
   Genes: HFBJIN_02745
   MetaNetX MNXR123345

9. aminopeptidase, EC 3.4.13.18
   H2O + L-alanylglycine => L-Alanine + Glycine  (cytosol)
   Genes: HFBJIN_02745
   MetaNetX MNXR123346

10. aminopeptidase, EC 3.4.13.18
   H2O + Ala-His => L-Alanine + L-Histidine  (cytosol)
   Genes: HFBJIN_02745
   MetaNetX MNXR123347

11. aminopeptidase, EC 3.4.13.18
   H2O + Ala-Leu => L-Alanine + L-Leucine  (cytosol)
   Genes: HFBJIN_02745
   MetaNetX MNXR123348

12. aminopeptidase, EC 3.4.13.18
   H2O + Gly-Gln => L-Glutamine + Glycine  (cytosol)
   Genes: HFBJIN_02745
   MetaNetX MNXR123351

Genes: HFBJIN_02745, HFBJIN_14115

Subsystem: glutathione degradation (DUG pathway-yeast)